A KEGG organism pathway
Organism: Pseudomonas sp. ML2-2023-3 (Prokaryotes > Bacteria > other Gammaproteobacteria > Pseudomonas)
The steps and any description are KEGG's general ones. This genome's genes are matched to them by orthology.
Only part of this genome's gene assignments is listed here.

[Reaction sequence 1 (genes listed for only part of it)]
1) D-Glucose 1-phosphate => dTDP-glucose. dTTP + D-Glucose 1-phosphate <=> Diphosphate + dTDP-glucose (R02328, EC 2.7.7.24). Catalysed by glucose-1-phosphate thymidylyltransferase: rfbA (V6P94_11590), rfbA (V6P94_11930).
2) dTDP-glucose => dTDP-4-oxo-6-deoxy-D-glucose. dTDP-glucose <=> dTDP-4-oxo-6-deoxy-D-glucose + H2O (R06513, EC 4.2.1.46). Catalysed by dTDP-glucose 4,6-dehydratase: rfbB (V6P94_02115), rfbB (V6P94_11935).
3) dTDP-4-oxo-6-deoxy-D-glucose <=> dTDP-4-dehydro-beta-L-rhamnose (R06514, EC 5.1.3.13). Catalysed by dTDP-4-dehydrorhamnose 3,5-epimerase: rfbC (V6P94_11595), rfbC (V6P94_11925).
4) dTDP-4-dehydro-beta-L-rhamnose => dTDP-L-rhamnose. Reaction R02777.

[Further reactions]
* D-Glucose 1-phosphate <=> D-Glucose 6-phosphate (R08639, EC 5.4.2.2). Catalysed by phosphoglucomutase: pgm (V6P94_16035).
* 1D-myo-Inositol 3-phosphate => myo-Inositol. 1D-myo-Inositol 3-phosphate + H2O <=> myo-Inositol + Orthophosphate (R01187, EC 3.1.3.25). Catalysed by myo-inositol-1(or 4)-monophosphatase: suhB (V6P94_07850).

Name of this pathway: Streptomycin biosynthesis - Pseudomonas sp. ML2-2023-3
KEGG pathway psml00521
Class: Metabolism > Biosynthesis of other secondary metabolites

[Modules complete in this genome]
* dTDP-L-Rha biosynthesis, Glc-1P => dTDP-L-Rha (M00793)
